One subsystem of 439334.678 (emmamglass/ProbioticsAndWomensHealth), a genome-scale metabolic model of Mycobacterium avium subsp. hominissuis: 12 reactions and 16 genes.
The model file names no subsystems; reactions are grouped by the subsystem or pathway that their identifiers have in BiGG, VMH, KEGG or MetaCyc, so a group may be only a fragment of its pathway.
The model names genes by KEGG entries, such as mav:MAV_4311. These are probably homologs, not this organism's own genes.

1. Isocitrate Dehydrogenase (Nadp+), EC 1.1.1.42
   NADP + Isocitrate → NADPH + CO2 + 2-Oxoglutarate  (cytosol)
   Genes: mav:MAV_4311 or mav:MAV_4313

2. (5-Glutamyl)-peptide:amino-acid 5-glutamyltransferase, EC 2.3.2.2
   R-S-Glutathione + H2O ⇌ R-S-Cysteinylglycine + L-Glutamate  (cytosol)
   Genes: mpa:MAP_0607c or amd:AMED_0106

3. Glutathione Gamma-Glutamylaminopeptidase, EC 2.3.2.2, 3.4.19.13
   H2O + GSH ⇌ L-Glutamate + Cys-Gly  (cytosol)
   Genes: mpa:MAP_0607c or amd:AMED_0106

4. Gamma-Glutamylcysteine Synthetase, EC 6.3.2.2
   ATP + L-Glutamate + L-Cysteine → gamma-Glutamylcysteine + ADP + Phosphate + H+  (cytosol)
   Genes: mav:MAV_4721 or fra:Francci3_2911 or fre:Franean1_2292 or mav:MAV_0399 or req:REQ_04660

5. (5-L-Glutamyl)-L-amino-acid 5-glutamyltransferase (cyclizing), EC 2.3.2.4
   gamma-Glutamylcysteine → 5-Oxoproline + L-Cysteine  (cytosol)
   Genes: tsn:W908_04880 or mvu:Metvu_1295

6. L-cysteinylglycine dipeptidase, EC 3.4.11.1, 3.4.11.2, 3.4.11.23
   H2O + Cys-Gly ⇌ Glycine + L-Cysteine  (cytosol)
   Genes: mpa:MAP_1953 or mpa:MAP_2287

7. Cytosol Aminopeptidase, EC 3.4.11.1, 3.4.11.2, 3.4.11.23
   H2O + R-S-Cysteinylglycine ⇌ R-S-Alanine + Glycine  (cytosol)
   Genes: mpa:MAP_1953 or mpa:MAP_2287

8. (5-L-Glutamyl)-L-amino-acid 5-glutamyltransferase (cyclizing), EC 2.3.2.4
   (5-L-Glutamyl)-L-amino acid ⇌ 5-Oxoproline + L-Amino acid  (cytosol)
   Genes: tsn:W908_04880 or mvu:Metvu_1295

9. Glutathione:L-Amino-Acid 5-Glutamyltransferase, EC 2.3.2.2
   L-Amino acid + GSH ⇌ (5-L-Glutamyl)-L-amino acid + Cys-Gly  (cytosol)
   Genes: mpa:MAP_0607c or amd:AMED_0106

10. S-adenosylmethioninamine:cadaverine 3-aminopropyltransferase, EC 2.5.1.16
   Cadaverine + S-Adenosylmethioninamine ⇌ Aminopropylcadaverine + H+ + 5-Methylthioadenosine  (cytosol)
   Genes: mav:MAV_3480

11. GLUTATHIONE PEROXIDASE 6, EC 1.11.1.9
   H2O2 + 2 GSH → 2 H2O + Oxidized glutathione  (cytosol)
   Genes: mav:MAV_4129

12. Glutathione Reductase (Nadph), EC 1.6.4.2, 1.8.1.7
   NADPH + H+ + Oxidized glutathione ⇌ NADP + 2 GSH  (cytosol)
   Genes: mzh:Mzhil_1631

Genes: mav:MAV_4311, mav:MAV_4313, mpa:MAP_0607c, amd:AMED_0106, mav:MAV_3480, mpa:MAP_1953, mpa:MAP_2287, mav:MAV_4129, mav:MAV_4721, fra:Francci3_2911, fre:Franean1_2292, mav:MAV_0399, req:REQ_04660, tsn:W908_04880, mvu:Metvu_1295, mzh:Mzhil_1631

Subsystem: Glutathione metabolism